blankName (saracardoso/Metabolic_Models): Steroid metabolism
Organism: Homo sapiens
73 reactions and 92 genes.

reaction | equation | compartment | EC | gene rule | PMID
MAR01644 | 3alpha,7alpha,12alpha-trihydroxy-5beta-cholest-24-enoyl-CoA + H2O -> (24R,25R)3alpha,7alpha,12alpha,24-tetrahydroxy-5beta-cholestanoyl-CoA | mitochondria | 4.2.1.107 | ACAA1 and EHHADH and HSD17B4 | 10709654
MAR01651 | (24R,25R)3alpha,7alpha,12alpha,24-tetrahydroxy-5beta-cholestanoyl-CoA + NAD+ <-> 3alpha,7alpha,12alpha-trihydroxy-5beta-24-oxocholestanoyl-CoA + H+ + NADH | mitochondria | 1.1.1.35, 1.1.1.211 | HSD17B10 and HADHA and HADH | 10709654
MAR01920 | cholesterol-sulfate + H2O -> cholesterol + H+ + sulfate | cytosol | 3.1.6.2 | STS | 1606923, 10049998
MAR01924 | cholesterol + STAR -> cholesterol-STAR | cytosol | - | STARD7 or STARD8 or STARD13 or STAR or STARD9 or STARD4 or STARD5 or STARD6 or STARD10 | 15897605 Closed in the default model.
MAR01926 | cholesterol-STAR -> cholesterol + STAR | mitochondria | - | - | 16973755 Closed in the default model.
MAR01927 | cholesterol + H+ + NADPH + O2 -> 22beta-hydroxycholesterol + H2O + NADP+ | mitochondria | 1.14.13.- | COQ6 or CYP2E1 or CYP4V2 | 9578606, 3024157 Closed in the default model.
MAR01928 | 22beta-hydroxycholesterol + H+ + NADPH + O2 -> 20alpha,22beta dihydroxycholesterol + H2O + NADP+ | mitochondria | 1.14.15.16 | CYP11A1 | 3024157, 9578606 Closed in the default model.
MAR01929 | 20alpha,22beta dihydroxycholesterol + H+ + NADPH + O2 -> 2 H2O + isocaproic-aldehyde + NADP+ + pregnenolone | mitochondria | 1.14.15.16 | CYP11A1 | 9578606, 3024157 Closed in the default model.
MAR07935 | cholesterol + H+ + NADPH + 2 O2 -> 2 H2O + isocaproic-aldehyde + NADP+ + pregnenolone | mitochondria | 1.14.15.6 | CYP11A1 | -
Formation of 21-hydroxypregnenolone | H+ + NADPH + O2 + pregnenolone -> 21-hydroxypregnenolone + H2O + NADP+ | cytosol | 1.14.99.10 | CYP21A2 | - Closed in the default model.
Formation of 11-deoxycorticosterone | 21-hydroxypregnenolone + NAD+ -> 11-deoxycorticosterone + H+ + NADH | cytosol | 1.1.1.145, 5.3.3.1 | HSD3B1 or HSD3B2 | -
MAR01948 | 17alpha-hydroxypregnenolone + H+ + NADPH + O2 -> 17alpha,21-dihydroxypregnenolone + H2O + NADP+ | cytosol | 1.14.99.10 | CYP21A2 | - Closed in the default model.
MAR01949 | 17alpha,21-dihydroxypregnenolone + NAD+ -> 11-deoxycortisol + H+ + NADH | cytosol | 1.1.1.145, 5.3.3.1 | HSD3B1 or HSD3B2 | - Closed in the default model.
MAR01990 | cortisol + H2O + NADP+ -> 21-deoxycortisol + H+ + NADPH + O2 | cytosol | 1.14.99.10 | CYP21A2 | - Closed in the default model.
MAR01991 | 21-deoxycortisol + H2O + NADP+ -> 11beta-hydroxyprogesterone + H+ + NADPH + O2 | cytosol | 1.14.99.9 | CYP17A1 | - Closed in the default model.
MAR01992 | 11beta-hydroxyprogesterone + H+ + NADPH + O2 -> corticosterone + H2O + NADP+ | cytosol | 1.14.99.10 | CYP21A2 | -
MAR02003 | 3alpha-hydroxy-5alpha-pregnan-20-one + NADP+ <-> 5alpha-pregnane-3,20-dione + H+ + NADPH | cytosol | 1.1.1.213 | AKR1C2 or AKR1C1 or AKR1C3 or AKR1C4 | -
MAR02002 | 5alpha-pregnane-3,20-dione + NADP+ <-> H+ + NADPH + progesterone | cytosol | 1.3.1.30 | SRD5A3 or SRD5A1 or SRD5A2 | -
MAR01993 | H+ + NADPH + O2 + progesterone -> 11beta-hydroxyprogesterone + H2O + NADP+ | cytosol | 1.14.15.4 | CYP11B1 or CYP11B2 | -
MAR02007 | H+ + NADPH + O2 + progesterone -> 11-deoxycorticosterone + H2O + NADP+ | cytosol | 1.14.99.10 | CYP21A2 | 3487786, 3038528 Closed in the default model.
MAR07976 | H+ + NADPH + progesterone -> 20alpha-hydroxy-4-pregnen-3-one + NADP+ | cytosol | - | AKR1C1 | -
MAR10066 | 20alpha-hydroxy-4-pregnen-3-one + NAD+ -> H+ + NADH + progesterone | cytosol | - | AKR1C1 | 11013348, 6935192, 10557352, 8172618 Closed in the default model.
MAR02004 | 5alpha-pregnane-3,20-dione + H+ + NADH <-> allopregnanolone + NAD+ | cytosol | 1.1.1.50 | AKR1C4 | 12416991
MAR02005 | allopregnanolone + H+ + NADH + O2 -> 21-hydroxyallopregnanolone + H2O + NAD+ | cytosol | 1.14.99.10 | CYP21A2 | 12376740
MAR02009 | 11-deoxycorticosterone + H+ + NADPH + O2 -> corticosterone + H2O + NADP+ | mitochondria | 1.14.15.4 | CYP11B1 or CYP11B2 | 2592361, 1741400 Closed in the default model.
MAR02010 | corticosterone + H+ + NADPH + O2 -> 18-hydroxycorticosterone + H2O + NADP+ | mitochondria | 1.14.15.5 | CYP11B2 | 2592361, 2256920 Closed in the default model.
MAR02011 | 18-hydroxycorticosterone + H+ + NADPH + O2 -> aldosterone + 2 H2O + NADP+ | mitochondria | 1.14.15.5 | CYP11B2 | 2592361, 2256920 Closed in the default model.
MAR04766 | bilirubin + 2 UDP-glucuronate -> bilirubin-bisglucuronoside + 2 UDP | endoplasmic reticulum | 2.4.1.17 | UGT2B10 or UGT2A3 or UGT2B28 or UGT3A1 or UGT2B4 or UGT1A6 or UGT3A2 or UGT2B7 or UGT2A1 or UGT2B15 or UGT2B17 or UGT2B11 or UGT1A5 or UGT1A9 or UGT1A1 or UGT1A8 or UGT1A10 or UGT1A3 or UGT1A7 or UGT1A4 | 10575553, 12920162, 16399341 Closed in the default model.
MAR06795 | 2 3,5-diiodo-L-tyrosine + H2O2 -> dehydroalanine + 2 H2O + thyroxine | cytosol | 1.11.1.8 | TPO | - Closed in the default model.
MAR06796 | 3,5-diiodo-L-tyrosine + 3-iodo-L-tyrosine + H2O2 -> dehydroalanine + 2 H2O + triiodothyronine | cytosol | 1.11.1.8 | TPO | - Closed in the default model.
MAR07930 | NAD+ + pregnenolone -> H+ + NADH + progesterone | cytosol | 5.3.3.1 | HSD3B1 or HSD3B2 | - Closed in the default model.
MAR07934 | 11-deoxycorticosterone + H+ + NADPH + 2 O2 -> aldosterone + 2 H2O + NADP+ | mitochondria | 1.14.15.5 | CYP11B2 | -
MAR07936 | 17alpha-hydroxypregnenolone + H+ + NADPH + 0.5 O2 -> acetaldehyde + dehydroepiandrosterone + H2O + NADP+ | endoplasmic reticulum | 1.14.99.9 | CYP17A1 | - Closed in the default model.
MAR07954 | dehydroepiandrosterone + NAD+ -> 4-androstene-3,17-dione + H+ + NADH | endoplasmic reticulum | 5.3.3.1 | HSD3B1 or HSD3B2 | - Closed in the default model.
MAR07940 | 4-androstene-3,17-dione + NADPH + 2 O2 -> estrone + formate + 2 H2O + NADP+ | endoplasmic reticulum | - | CYP3A43 or CYP2D6 or CYP3A5 or CYP2C18 or CYP2E1 or CYP2J2 or CYP19A1 or CYP1B1 or CYP2C9 or CYP2C8 or CYP1A1 or CYP1A2 or CYP4B1 or CYP2U1 or CYP3A4 or CYP3A7 or CYP2S1 or CYP4F11 or CYP4Z1 or CYP4F12 or CYP4X1 or CYP4F8 or CYP2B6 or CYP2F1 or CYP2A13 or CYP2A7 or CYP2A6 or CYP3A7-CYP3A51P | - Closed in the default model.
MAR07962 | estrone + UDP-glucuronate -> estrone-glucuronide + UDP | endoplasmic reticulum | 2.4.1.17 | UGT1A1 or UGT1A8 or UGT1A10 | - Closed in the default model.
MAR07968 | estrone + H+ + NADH -> estradiol-17beta + NAD+ | endoplasmic reticulum | 1.1.1.62, 1.1.1.64 | HSD17B6 or HSD17B2 or HSD17B1 or HSD17B7 or HSD17B12 or HSD17B11 or HSD17B8 | - Closed in the default model.
MAR07648 | estradiol-17beta + UDP-glucuronate -> estradiol-17beta 3-glucuronide + UDP | endoplasmic reticulum | 2.4.1.17 | UGT2B10 or UGT2A3 or UGT2B28 or UGT3A1 or UGT2B4 or UGT1A6 or UGT3A2 or UGT2B7 or UGT2A1 or UGT2B15 or UGT2B17 or UGT2B11 or UGT1A5 or UGT1A9 or UGT1A1 or UGT1A8 or UGT1A10 or UGT1A3 or UGT1A7 or UGT1A4 | -
ESTRr | estradiol-17beta + H+ + NADPH + O2 -> estriol + H2O + NADP+ | endoplasmic reticulum | - | - | - Closed in the default model.
MAR07984 | estriol + UDP-glucuronate -> 16-glucuronide-estriol + UDP | endoplasmic reticulum | 2.4.1.17 | UGT2B28 or UGT2B4 or UGT1A1 or UGT1A8 or UGT1A10 | -
MAR02041 | estrone [endoplasmic reticulum] + H+ [cytosol] + NADPH [endoplasmic reticulum] -> estradiol-17beta [endoplasmic reticulum] + NADP+ [endoplasmic reticulum] | several | 1.1.1.62, 1.1.1.64 | HSD17B6 or HSD17B2 or HSD17B1 or HSD17B7 or HSD17B12 or HSD17B11 or HSD17B8 | 19027824 Closed in the default model.
Testicular 17-Beta-Hydroxysteroid Dehydrogenase | estrone + H+ + NADPH -> estradiol-17beta + NADP+ | endoplasmic reticulum | 1.1.1.62 | HSD17B7 | 12732193
MAR07955 | 4-androstene-3,17-dione + H+ + NADH -> NAD+ + testosterone | endoplasmic reticulum | 1.1.1.239 | HSD17B6 or HSD17B2 or HSD17B8 | - Closed in the default model.
MAR07941 | NADPH + 2 O2 + testosterone -> estradiol-17beta + formate + 2 H2O + NADP+ | endoplasmic reticulum | - | CYP3A43 or CYP2D6 or CYP3A5 or CYP2C18 or CYP2E1 or CYP2J2 or CYP19A1 or CYP1B1 or CYP2C9 or CYP2C8 or CYP1A1 or CYP1A2 or CYP4B1 or CYP2U1 or CYP3A4 or CYP3A7 or CYP2S1 or CYP4F11 or CYP4Z1 or CYP4F12 or CYP4X1 or CYP4F8 or CYP2B6 or CYP2F1 or CYP2A13 or CYP2A7 or CYP2A6 or CYP3A7-CYP3A51P | - Closed in the default model.
MAR07957 | H+ + NADPH + O2 + testosterone -> 19-hydroxytestosterone + H2O + NADP+ | endoplasmic reticulum | 1.14.14.1 | CYP3A43 or CYP2D6 or CYP3A5 or CYP2C18 or CYP2E1 or CYP2J2 or CYP19A1 or CYP1B1 or CYP2C9 or CYP2C8 or CYP1A1 or CYP1A2 or CYP4B1 or CYP2U1 or CYP3A4 or CYP3A7 or CYP2C19 or CYP2S1 or CYP4F11 or CYP4Z1 or CYP4F12 or CYP4X1 or CYP4F8 or CYP2B6 or CYP2F1 or CYP2A13 or CYP2A7 or CYP2A6 or CYP3A7-CYP3A51P | - Closed in the default model.
MAR07958 | H+ + NADPH + O2 + testosterone -> 6beta-hydroxytestosterone + H2O + NADP+ | endoplasmic reticulum | 1.14.14.1 | CYP3A7 or CYP3A7-CYP3A51P | - Closed in the default model.
MAR07959 | testosterone + UDP-glucuronate -> testosterone glucuronide + UDP | endoplasmic reticulum | 2.4.1.17 | UGT2B28 or UGT2B7 or UGT2B17 or UGT1A1 or UGT1A8 or UGT1A10 | -
MAR07939 | 17alpha-hydroxypregnenolone + NAD+ -> 17alpha-hydroxyprogesterone + H+ + NADH | endoplasmic reticulum | 5.3.3.1 | HSD3B1 or HSD3B2 | - Closed in the default model.
MAR07928 | 17alpha-hydroxyprogesterone + H+ + NADPH + O2 -> 11-deoxycortisol + H2O + NADP+ | endoplasmic reticulum | 1.14.99.10 | CYP21A2 | -
MAR07938 | 17alpha-hydroxyprogesterone + H+ + NADPH + 0.5 O2 -> 4-androstene-3,17-dione + acetaldehyde + H2O + NADP+ | endoplasmic reticulum | 1.14.99.9 | CYP17A1 | - Closed in the default model.
MAR07942 | cortisone + H+ + NADPH <-> cortisol + NADP+ | endoplasmic reticulum | 1.1.1.146 | HSD11B1 | -
MAR07943 | cortisone + H+ + NADH <-> cortisol + NAD+ | endoplasmic reticulum | 1.1.1.- | HSD11B2 | -
RE2768R | cortisol + H+ + NADPH -> 11beta-hydroxyandrost-4-ene-3,17-dione + acetaldehyde + H2O + NADP+ | endoplasmic reticulum | 2.3.1.65 | CYP17A1 | 10049998
MAR07945 | estrone 3-sulfate + H2O -> estrone + H+ + sulfate | endoplasmic reticulum | 3.1.6.2 | STS | -
MAR07948 | H2O + pregnenolone sulfate -> H+ + pregnenolone + sulfate | endoplasmic reticulum | 3.1.6.2 | STS | -
MAR07931 | NAD+ + pregnenolone -> H+ + NADH + progesterone | endoplasmic reticulum | 5.3.3.1 | HSD3B1 or HSD3B2 | - Closed in the default model.
MAR07932 | H+ + NADPH + O2 + progesterone -> 11-deoxycorticosterone + H2O + NADP+ | endoplasmic reticulum | 1.14.99.10 | CYP21A2 | - Closed in the default model.
MAR07937 | H+ + NADPH + O2 + progesterone -> 17alpha-hydroxyprogesterone + H2O + NADP+ | endoplasmic reticulum | 1.14.99.9 | CYP17A1 | - Closed in the default model.
MAR07950 | cholesterol-sulfate + H2O -> cholesterol + H+ + sulfate | endoplasmic reticulum | 3.1.6.2 | STS | -
MAR07952 | dehydroepiandrosterone sulfate + H2O -> dehydroepiandrosterone + H+ + sulfate | endoplasmic reticulum | 3.1.6.2 | STS | -
MAR07965 | androsterone + UDP-glucuronate -> androsterone-glucuronide + UDP | endoplasmic reticulum | 2.4.1.17 | UGT2B28 or UGT2B7 or UGT2B17 or UGT1A1 or UGT1A8 or UGT1A10 | -
MAR07970 | androsterone + H+ + NADPH + 1.5 O2 -> 16alpha-hydroxydehydroepiandrosterone + 2 H2O + NADP+ | endoplasmic reticulum | 1.1.1.270 | HSD17B7 | -
MAR07971 | 16alpha-hydroxydehydroepiandrosterone + H+ + NADH -> 5alpha-androstane-3,17-dione + H2O + NAD+ | endoplasmic reticulum | 5.3.3.1 | HSD3B1 or HSD3B2 | - Closed in the default model.
MAR07972 | 16alpha-hydroxydehydroepiandrosterone + H+ + NADPH -> 5alpha-androstane-3,17-dione + H2O + NADP+ | endoplasmic reticulum | 5.3.3.1 | HSD3B1 or HSD3B2 | - Closed in the default model.
MAR07973 | 17alpha-hydroxypregnenolone + NAD+ -> 17alpha-hydroxyprogesterone + H+ + NADH | cytosol | 5.3.3.1 | HSD3B1 or HSD3B2 | - Closed in the default model.
MAR01989 | 17alpha-hydroxyprogesterone + H+ + NADPH + O2 -> 21-deoxycortisol + H2O + NADP+ | cytosol | 1.14.15.4 | CYP11B1 or CYP11B2 | - Closed in the default model.
MAR07974 | 5-alpha-dihydrotestosterone + PAPS -> 5alpha-dihydrotestosterone-sulfate + H+ + PAP | cytosol | 2.8.2.14 | SULT2A1 | - Closed in the default model.
MAR07978 | PAPS + testosterone -> H+ + PAP + testosterone sulfate | cytosol | 2.8.2.14 | SULT2A1 | - Closed in the default model.
MAR07980 | etiocholanolone + UDP-glucuronate -> etiocholan-3alpha-ol-17-one 3-glucuronide + UDP | endoplasmic reticulum | 2.4.1.17 | UGT1A1 or UGT1A8 or UGT1A10 | -
MAR07987 | 5-alpha-dihydrotestosterone + UDP-glucuronate -> 5alpha-dihydrotestosterone-glucuronide + UDP | endoplasmic reticulum | 2.4.1.17 | UGT2B28 or UGT2B4 or UGT1A1 or UGT1A8 or UGT1A10 | -
UDP-Glucuronosyltransferase 1-10 Precursor, Microsomal | bilirubin + UDP-glucuronate <-> bilirubin-monoglucuronoside + UDP | endoplasmic reticulum | 2.4.1.17 | UGT1A8 | 7945246
Hydroxylation of Androst-4-Ene-3, 17-Dione | 4-androstene-3,17-dione + H+ + NADPH + O2 -> H2O + NADP+ + 19-Hydroxyandrost-4-Ene-3,17-Dione | cytosol | 1.14.14.1 | CYP2D6 | 21962087
ESTR2r | 16alpha-hydroxyestrone + H+ + NADH -> estriol + NAD+ | endoplasmic reticulum | 6.2.1.2 | - | - Closed in the default model.